Inositol phosphate metabolism in Klebsiella pneumoniae subsp. pneumoniae NTUH-K2044
Subsystem of Path2Models BMID000000140219, a genome-scale metabolic model of Klebsiella pneumoniae subsp. pneumoniae NTUH-K2044. It holds 14 reactions and 16 genes.
The model assigns no subsystems; reactions are grouped by the KEGG pathway of their KEGG reaction, so a group may be only a fragment of its pathway. Arrows are two-way because the pipeline did not curate directions.

1. D-glyceraldehyde-3-phosphate aldose-ketose-isomerase, EC 5.3.1.1
   glycerone phosphate <-> D-glyceraldehyde 3-phosphate  (intracellular)
   Genes: KP1_2114 or KP1_5362

2. 1D-myo-Inositol 3-phosphate phosphohydrolase, EC 3.1.3.25
   H2O + 1D-myo-inositol 3-phosphate(2-) <-> myo-inositol + phosphate  (intracellular)
   Genes: KP1_0314 or KP1_1580 or KP1_4117

3. myo-Inositol:NAD+ 2-oxidoreductase, EC 1.1.1.18
   H(+) + NADH(2-) + 2,4,6/3,5-pentahydroxycyclohexanone <-> myo-inositol + NAD(+)  (intracellular)
   Genes: KP1_0560 or KP1_1420

4. 1D-myo-Inositol 4-phosphate phosphohydrolase, EC 3.1.3.25
   H2O + 1D-myo-inositol 4-phosphate(2-) <-> myo-inositol + phosphate  (intracellular)
   Genes: KP1_0314 or KP1_1580 or KP1_4117

5. 1D-myo-Inositol 1-phosphate phosphohydrolase, EC 3.1.3.25
   H2O + 1D-myo-inositol 1-phosphate(2-) <-> myo-inositol + phosphate  (intracellular)
   Genes: KP1_0314 or KP1_1580 or KP1_4117

6. 3-Oxopropanoate:NAD+ oxidoreductase (decarboxylating, CoA-acetylating), EC 1.2.1.-, 1.2.1.18, 1.2.1.27
   CoA + 3-oxopropanoate + NAD(+) <-> NADH(2-) + CO(2) + acetyl-CoA(4-)  (intracellular)
   Genes: KP1_0552

7. 3-Oxopropanoate:NADP+ oxidoreductase (decarboxylating, CoA-acetylating), EC 1.2.1.-, 1.2.1.18
   CO(2) + acetyl-CoA(4-) + NADPH <-> CoA + 3-oxopropanoate + NADP(+)  (intracellular)
   Genes: KP1_0552

8. D-chiro-inositol:NAD+ oxidoreductase, EC 1.1.1.18, 1.1.1.n6
   H(+) + NADH(2-) + 2D-2,3,5/4,6-pentahydroxycyclohexanone <-> 1D-chiro-inositol + NAD(+)  (intracellular)
   Genes: KP1_0560 or KP1_1420

9. myo-inositol-hexakisphosphate 4-phosphohydrolase, EC 3.1.3.26, 3.1.3.62
   H2O + 1D-myo-inositol hexakisphosphate <-> 1D-myo-inositol 1,2,3,5,6-pentakisphosphate(10-) + phosphate  (intracellular)
   Genes: KP1_1578

10. 2,4,6/3,5-Pentahydroxycyclohexanone hydro-lyase, EC 4.2.1.44
   H(+) + 3D-3,5/4-trihydroxycyclohexane-1,2-dione + H2O <-> 2,4,6/3,5-pentahydroxycyclohexanone  (intracellular)
   Genes: KP1_0564 or KP1_1417 or KP1_2844

11. R09952, EC 5.3.99.-, 5.3.99.n1
   2,4,6/3,5-pentahydroxycyclohexanone <-> 2D-2,3,5/4,6-pentahydroxycyclohexanone  (intracellular)
   Genes: KP1_0551

12. 3D-(3,5/4)-Trihydroxycyclohexane-1,2-dione acylhydrolase (decyclizing), EC 3.7.1.-, 3.7.1.n2
   H(+) + 3D-3,5/4-trihydroxycyclohexane-1,2-dione + H2O <-> H(+) + 5-deoxy-D-glucuronate  (intracellular)
   Genes: KP1_0559

13. 5-Deoxy-glucuranate isomerase, EC 5.3.1.-, 5.3.1.n1
   5-dehydro-2-deoxy-D-gluconate <-> 5-deoxy-D-glucuronate  (intracellular)
   Genes: KP1_0553

14. ATP:5-dehydro-2-deoxy-D-gluconate 6-phosphotransferase, EC 2.7.1.92
   H(+) + 6-phosphonato-5-dehydro-2-deoxy-D-gluconate(3-) + ADP <-> 5-dehydro-2-deoxy-D-gluconate + ATP  (intracellular)
   Genes: KP1_0558